# De Novo Triacylglycerol Biosynthesis TG(22:0/18:1(9Z)/18:3(9Z,12Z,15Z)) (SMP0019714, PW020589)

Organism: Homo sapiens
Category: Metabolic

## Reactions and transport
1. NADH + Dihydroxyacetone phosphate + Hydrogen Ion => NAD + Glycerol 3-phosphate; enzyme: Glycerol-3-phosphate dehydrogenase [NAD(+)], cytoplasmic (GPD1)
2. Docosanoyl-CoA + Glycerol 3-phosphate => Coenzyme A + LPA(22:0/0:0); enzyme: Glycerol-3-phosphate acyltransferase 1, mitochondrial (GPAM)
3. Oleoyl-CoA + LPA(22:0/0:0) => Coenzyme A + PA(22:0/18:1(9Z)); enzyme: 1-acyl-sn-glycerol-3-phosphate acyltransferase alpha (AGPAT1)
4. Water + PA(22:0/18:1(9Z)) => Phosphate + DG(22:0/18:1(9Z)/0:0); enzyme: Phosphatidate phosphatase LPIN1 (LPIN1)
5. alpha-Linolenoyl-CoA + DG(22:0/18:1(9Z)/0:0) => Coenzyme A + TG(22:0/18:1(9Z)/18:3(9Z,12Z,15Z)); enzyme: Diacylglycerol O-acyltransferase 1 (DGAT1)

## Linked pathways
Glycolysis via Dihydroxyacetone phosphate

## Proteins
Glycerol-3-phosphate acyltransferase 1, mitochondrial (GPAM, Q9HCL2); Glycerol-3-phosphate dehydrogenase [NAD(+)], cytoplasmic (GPD1, P21695); 1-acyl-sn-glycerol-3-phosphate acyltransferase alpha (AGPAT1, Q99943); Diacylglycerol O-acyltransferase 1 (DGAT1, O75907); Phosphatidate phosphatase LPIN1 (LPIN1, Q14693)

## Metabolites
Coenzyme A; DG(22:0/18:1(9Z)/0:0); Dihydroxyacetone phosphate; Docosanoyl-CoA; Glycerol 3-phosphate; Hydrogen Ion; LPA(22:0/0:0); NAD; NADH; Oleoyl-CoA; PA(22:0/18:1(9Z)); Phosphate; TG(22:0/18:1(9Z)/18:3(9Z,12Z,15Z)); Water; alpha-Linolenoyl-CoA

## Summary
A triglyceride (TG, triacylglycerol, TAG, or triacylglyceride) is an ester derived from glycerol and three fatty acids. Triglycerides are the main constituents of body fat in humans and other animals, as well as vegetable fat. They are also present in the blood to enable the bidirectional transference of adipose fat and blood glucose from the liver, and are a major component of human skin oils. (Wikipedia) De novo biosynthesis of triglycerides is also known as the phosphatidic acid pathway, and it is mainly associated with the liver and adipose tissue. All membrane-localized enzymes are coloured dark green in the image. First, dihydroxyacetone phosphate (or glycerone phosphate) from glycolysis is used by the cytosolic enzyme glycerol-3-phosphate dehydrogenase [NAD(+)] to synthesize sn-glycerol 3-phosphate. Second, the mitochondrial outer membrane enzyme glycerol-3-phosphate acyltransferase esterifies an acyl-group to the sn-1 position of sn-glycerol 3-phosphate to form 1-acyl-sn-glycerol 3-phosphate (lysophosphatidic acid or LPA). The next three steps are localized to the endoplasmic reticulum membrane. The enzyme 1-acyl-sn-glycerol-3-phosphate acyltransferase converts LPA into phosphatidic acid (1,2-diacyl-sn-glycerol 3-phosphate) by esterifying an acyl-group to the sn-2 position of the glycerol backbone. Next, magnesium-dependent phosphatidate phosphatase catalyzes the conversion of phosphatidic acid into diacylglycerol. Last, the enzyme diacylglycerol O-acyltransferase synthesizes triacylglycerol from diacylglycerol and a fatty acyl-CoA.

## References
PMID 18238778, PMID 21873652, PMID 16214399, PMID 8944226, PMID 24549054, PMID 7772607, PMID 14702039, PMID 17974005